Amino acids and related molecules in an organism or community that the file does not name
Subsystem of NT5046 (franciscozorrilla/melanie_screen_GEMs), a genome-scale metabolic model of an organism or community that the file does not name. It holds 10 reactions and 5 genes.
The model file names no subsystems; reactions are grouped by the subsystem or pathway that their identifiers have in BiGG, VMH, KEGG or MetaCyc, so a group may be only a fragment of its pathway.

1. Acetylornithine deacetylase, EC 3.5.1.14, 3.5.1.16
   N2-Acetyl-L-ornithine + H2O => Acetate + L Ornithine  (cytosol)

2. Ornithine carbamoyltransferase, EC 2.1.3.3
   Carbamoyl phosphate + L Ornithine <=> L-Citrulline + H+ + Phosphate  (cytosol)
   Genes: NZ_CP027002_1_3168

3. Dihydroxy acid dehydratase  2 3 dihydroxy 3 methylpentanoate
   (R)-2,3-Dihydroxy-3-methylpentanoate => H2O + R 2 Oxo 3 methylpentanoate  (cytosol)
   Genes: NZ_CP027002_1_271

4. Isoleucine dehydrogenase, EC 1.4.1.20, 1.4.1.9
   H2O + L-Isoleucine + NAD+ <=> H+ + NADH + Ammonium + R 2 Oxo 3 methylpentanoate  (cytosol)

5. Imidazoleglycerol phosphate dehydratase, EC 4.2.1.19
   D-erythro-1-(Imidazol-4-yl)glycerol 3-phosphate + H+ => H2O + 3-(Imidazol-4-yl)-2-oxopropyl phosphate  (cytosol)
   Genes: NZ_CP027002_1_703

6. Histidinol phosphate transaminase, EC 2.6.1.9
   L-Glutamate + 3-(Imidazol-4-yl)-2-oxopropyl phosphate => 2-Oxoglutarate + H+ + L-Histidinol phosphate  (cytosol)
   Genes: NZ_CP027002_1_2860

7. L methionine R oxide reductase  trdrd
   Reduced thioredoxin + L methionine R oxide => H2O + L-Methionine + Oxidized thioredoxin  (cytosol)

8. L methionine S oxide reductase  trdrd, EC 1.8.4.13, 1.8.4.14
   Reduced thioredoxin + L Methionine S oxide => H2O + L-Methionine + Oxidized thioredoxin  (cytosol)

9. Phosphoribosyl AMP cyclohydrolase, EC 3.5.4.19
   H+ + H2O + 1-(5-Phosphoribosyl)-AMP => 1-(5-Phosphoribosyl)-5-[(5-phosphoribosylamino)methylideneamino]imidazole-4-carboxamide  (cytosol)
   Genes: NZ_CP027002_1_702

10. O succinylhomoserine lyase  methanethiol, EC 4.2.99.9
   O-Succinyl-L-homoserine + Methanethiol => H+ + L-Methionine + Succinate  (cytosol)

Genes: NZ_CP027002_1_271, NZ_CP027002_1_2860, NZ_CP027002_1_703, NZ_CP027002_1_3168, NZ_CP027002_1_702